TRYPTOPHAN METABOLISM in an organism or community that the file does not name
Subsystem of reduced_model_S4 (LewisLabUCSD/iCHO3K), a genome-scale metabolic model of an organism or community that the file does not name. It holds 31 reactions and 54 genes.

1. 2-oxoadipate shuttle (cytosol/mitochondria) (2OXOADPTm)
   2-oxoglutarate [mitochondrion] + 2 oxoadipate c6h6o5 [cytosol] <=> 2-oxoglutarate [cytosol] + 2 oxoadipate c6h6o5 [mitochondrion]
   Genes: Slc25a21

2. 3-Hydroxy-L-kynurenine:2-oxoglutarate aminotransferase (3HKYNAKGATm), EC 2.6.1.7
   2-oxoglutarate + 3-hydroxy-l-kynurenine => l-glutamate(1-) + 4-(2-amino-3-hydroxyphenyl)-2,4-dioxobutanoate  (mitochondrion)
   Genes: Got2 or LOC100771752 or Kyat3 or Kyat1

3. Spontaneous reaction (r0647m)
   4-(2-amino-3-hydroxyphenyl)-2,4-dioxobutanoate <=> h2o + xanthurenic acid  (mitochondrion)

4. Kynurenine-Oxoglutarate Transaminase (RE2349M)
   2-oxoglutarate + 3-hydroxy-l-kynurenine <=> h2o + l-glutamate(1-) + xanthurenic acid  (mitochondrion)
   Genes: Aadat

5. Kynurenine-Oxoglutarate Transaminase (RE1233M)
   2-oxoglutarate + l-kynurenine <=> h2o + l-glutamate(1-) + kynurenate  (mitochondrion)
   Genes: Kyat3 or Kyat1

6. 4-(2-Aminophenyl)-2,4-dioxobutanoate dehydratase (mitochondrial) (KYNATESYNm)
   4-(2-aminophenyl)-2,4-dioxobutanoate <=> h2o + kynurenate  (mitochondrion)

7. acetyl-CoA C-acetyltransferase (ACACT1r), EC 2.3.1.9
   2 acetyl-coa <=> CoA + acetoacetyl-coa  (cytosol)
   Genes: LOC100760000 or LOC103163371

8. acetyl-CoA C-acetyltransferase, mitochondrial (ACACT1rm)
   2 acetyl-coa <=> CoA + acetoacetyl-coa  (mitochondrion)
   Genes: (Hadha and Hadhb) or Acat1 or LOC103163371

9. 3-hydroxyacyl-CoA dehydrogenase (acetoacetyl-CoA) (mitochondria) (HACD1m), EC 1.1.1.35
   H+ + NADH + acetoacetyl-coa <=> NAD+ + (s)-3-hydroxybutanoyl-coa  (mitochondrion)
   Genes: Hsd17b10 or Hadh or (Hadha and Hadhb)

10. 3-hydroxyacyl-CoA dehydratase (3-hydroxybutanoyl-CoA) (mitochondria) (ECOAH1m), EC 4.2.1.150, 4.2.1.17, 4.2.1.55
   (s)-3-hydroxybutanoyl-coa <=> h2o + crotonoyl-coa  (mitochondrion)
   Genes: Auh or (Hadha and Hadhb) or Echs1

11. Glutaryl Coenzyme A: (Acceptor) 2, 3-Oxidoreductase (Decarboxylating) (r0541)
   H+ + ubiquinone-10 + glutaryl coenzyme a <=> co2 + ubiquinol-10 + crotonoyl-coa  (mitochondrion)
   Genes: Gcdh

12. aldehyde dehydrogenase (indole-3-acetaldehyde, NAD), mitochondrial (ALDD20xm), EC 1.2.1.3
   h2o + NAD+ + indole 3 acetaldehyde c10h9no => 2 H+ + NADH + indole 3 acetate c10h8no2  (mitochondrion)
   Genes: Aldh1b1 or Aldh4a1 or Aldh2

13. glutaryl-CoA dehydrogenase (mitochondria) (GLUTCOADHm), EC 1.3.8.6, 1.3.99.7
   H+ + FAD + glutaryl coenzyme a => co2 + FADH2 + crotonoyl-coa  (mitochondrion)
   Genes: Gcdh

14. 3-hydroxyacyl-CoA dehydrogenase (acetoacetyl-CoA) (peroxisome) (HACD1x), EC 1.1.1.35
   H+ + NADH + acetoacetyl-coa <=> NAD+ + (s)-3-hydroxybutanoyl-coa  (peroxisome)
   Genes: Ehhadh or Hsd17b4

15. 3-hydroxyacyl-CoA dehydratase (3-hydroxybutanoyl-CoA) (perioxisome) (ECOAH1x), EC 4.2.1.150, 4.2.1.17, 4.2.1.55
   (s)-3-hydroxybutanoyl-coa <=> h2o + crotonoyl-coa  (peroxisome)
   Genes: Ehhadh or Hsd17b4 or Ech1

16. L-Kynurenine:2-oxoglutarate aminotransferase, mitochondrial (KYNAKGATm), EC 2.6.1.7
   2-oxoglutarate + l-kynurenine => l-glutamate(1-) + 4-(2-aminophenyl)-2,4-dioxobutanoate  (mitochondrion)
   Genes: Got2 or LOC100771752 or Kyat3 or Kyat1

17. L-Tryptophan decarboxy-lyase (LTDCL), EC 4.1.1.28
   H+ + l-tryptophan => co2 + tryptamine cytosol  (cytosol)
   Genes: Ddc

18. Tryptamine:oxygen oxidoreductase(deaminating)(flavin-containing) (TRYPTAOX), EC 1.4.3.21, 1.4.3.22, 1.4.3.4
   h2o + o2 + tryptamine cytosol => ammonium + hydrogen peroxide + indole 3 acetaldehyde c10h9no  (cytosol)
   Genes: Maob or LOC100763954 or LOC100760815 or Aoc2

19. aldehyde dehydrogenase (indole-3-acetaldehyde, NAD) (ALDD20x), EC 1.2.1.3
   h2o + NAD+ + indole 3 acetaldehyde c10h9no => 2 H+ + NADH + indole 3 acetate c10h8no2  (cytosol)
   Genes: LOC100756470 or LOC100757371 or Aldh7a1 or Aldh1a2 or LOC100757658 or Aldh3b2 or Aldh1a2 or LOC100755596 or LOC100761706 or LOC100768367 or LOC100768654 or Aldh1a2 or Aldh9a1 or Aldh1a3

20. Melatonin:oxygen 2,3-dioxygenase (indole-decyclizing) (MELATN23DOX), EC 1.13.11.52
   o2 + melatn c => formyl-n-acetyl-5-methoxykynurenamine  (cytosol)
   Genes: Ido2 or Ido1

21. RE2439 (RE2439C)
   4 H+ + 3 melatn c + 4 superoxide anion <=> 2 h2o + 3 formyl-n-acetyl-5-methoxykynurenamine  (cytosol)

22. RE1711 (RE1711C)
   NADP+ + 5-hydroxytryptophol <=> H+ + NADPH + 5-hydroxyindoleacetaldehyde  (cytosol)

23. 5-Hydroxyindoleacetaldehyde:oxygen oxidoreductase (5HOXINDACTO2OX), EC 1.2.3.1
   h2o + o2 + 5-hydroxyindoleacetaldehyde => H+ + hydrogen peroxide + 5-hydroxyindoleacetate  (cytosol)
   Genes: LOC100759157 or LOC100760212 or LOC100765484 or LOC113830655 or LOC100760504

24. 5-Hydroxyindoleacetaldehyde:NAD+ oxidoreductase Tryptophan metabolism EC:1.2.1.3 (5HOXINDACTOX)
   h2o + NAD+ + 5-hydroxyindoleacetaldehyde <=> 2 H+ + NADH + 5-hydroxyindoleacetate  (cytosol)
   Genes: Aldh7a1 or LOC100757658 or Aldh1b1

25. RE1711 (RE1711C_2), EC 1.1.1.1
   NAD+ + 5-hydroxytryptophol <=> H+ + NADH + 5-hydroxyindoleacetaldehyde  (cytosol)
   Genes: LOC100767633 or LOC100773005 or LOC100756617

26. L-Tryptophan:oxygen 2,3-oxidoreductase (decyclizing) (TRPO2), EC 1.13.11.11, 1.13.11.52
   o2 + l-tryptophan => l formylkynurenine c11h12n2o4  (cytosol)
   Genes: Tdo2 or Ido2 or Ido1

27. N-Formyl-L-kynurenine amidohydrolase (FKYNH), EC 3.5.1.9
   h2o + l formylkynurenine c11h12n2o4 => H+ + formate + l-kynurenine  (cytosol)
   Genes: Afmid

28. kynurenine 3-monooxygenase (KYN3OX), EC 1.14.13.9
   H+ + o2 + NADPH + l-kynurenine => h2o + NADP+ + 3 hydroxy l kynurenine c10h12n2o4  (cytosol)
   Genes: Kmo

29. 3-Hydroxy-L-kynurenine hydrolase (HKYNH), EC 3.7.1.3
   h2o + 3 hydroxy l kynurenine c10h12n2o4 => l-alanine + 3 hydroxyanthranilate c7h7no3  (cytosol)
   Genes: LOC100771448

30. 3-hydroxyanthranilate 3,4-dioxygenase (3HAO), EC 1.13.11.6
   o2 + 3 hydroxyanthranilate c7h7no3 => H+ + 2 amino 3 carboxymuconate semialdehyde c7h6no5  (cytosol)
   Genes: Haao

31. Quinolinate Synthase (Eukaryotic) (QUILSYN)
   2 amino 3 carboxymuconate semialdehyde c7h6no5 => H+ + h2o + quinolinic acid  (cytosol)

Genes: Slc25a21, Haao, Got2, LOC100771752, Kyat3, Kyat1, LOC100759157, LOC100760212, LOC100765484, LOC113830655, LOC100760504, Aldh7a1, LOC100757658, Aldh1b1, LOC100760000, LOC103163371, Hadha, Hadhb, Acat1, LOC100756470, LOC100757371, Aldh1a2, Aldh3b2, LOC100755596, LOC100761706, LOC100768367, LOC100768654, Aldh9a1, Aldh1a3, Aldh4a1, Aldh2, Auh, Echs1, Afmid, Gcdh, Hsd17b10, Hadh, Ehhadh, Hsd17b4, LOC100771448, Kmo, Ddc, Ido2, Ido1, LOC100767633, LOC100773005, LOC100756617, Aadat, Tdo2, Maob, LOC100763954, LOC100760815, Aoc2, Ech1